SRR9275175.asm1 (Gibbons-Lab/2021_microbiome_course_data): Lipids
Organism: an organism or community that the file does not name
4 reactions and 6 genes.
The model file names no subsystems; reactions are grouped by the subsystem or pathway that their identifiers have in BiGG, VMH, KEGG or MetaCyc, so a group may be only a fragment of its pathway.

- Decanoyl CoA + Nicotinamide adenine dinucleotide ⇌ Trans-Dec-2-enoyl-CoA + H+ + Nicotinamide adenine dinucleotide - reduced in the cytosol. Acyl CoA dehydrogenase  decanoyl CoA (EC 1.3.99.3), encoded by k141_41_181.
- Dodecanoyl CoA n C120CoA + Nicotinamide adenine dinucleotide ⇌ H+ + Nicotinamide adenine dinucleotide - reduced + Trans Dodec 2 enoyl CoA in the cytosol. Acyl CoA dehydrogenase  dodecanoyl CoA, encoded by k141_41_181.
- Nicotinamide adenine dinucleotide + Palmitoyl-CoA (n-C16:0CoA) ⇌ H+ + Trans-Hexadec-2-enoyl-CoA + Nicotinamide adenine dinucleotide - reduced in the cytosol. Acyl-CoA dehydrogenase (hexadecanoyl-CoA), encoded by k141_41_181.
- Acetyl-CoA + 17 H+ + 6 Malonyl CoA + 12 Nicotinamide adenine dinucleotide phosphate - reduced → 6 CO2 + 7 Coenzyme A + 5 H2O + 12 Nicotinamide adenine dinucleotide phosphate + Tetradecanoate (n-C14:0) in the cytosol. B-ketoacyl synthetase (n-C14:0) (EC 2.3.1.41), encoded by (k141_123_37 and k141_64_49 and k141_98_35 and k141_99_106) or (k141_123_37 and k141_31_114 and k141_64_49 and k141_98_35 and k141_99_106).